output (mishakula-group/BioEMMA_article): estradiol biosynthesis I (via estrone)
Organism: an organism or community that the file does not name
6 reactions and 2 genes.

- NAD + Estradiol ⇌ H+ + NADH + Estrone in the cytosol. Estradiol-17beta:NAD+ 17-oxidoreductase (EC 1.1.1.51), encoded by GJPNBCKF_03424 or GJPNBCKF_00535.
- NADP + Estradiol ⇌ H+ + NADPH + Estrone in the cytosol. Estradiol-17beta:NADP+ 17-oxidoreductase (EC 1.1.1.51), encoded by GJPNBCKF_03424 or GJPNBCKF_00535.
- NAD + Estriol ⇌ H+ + NADH + 16alpha-Hydroxyestrone in the cytosol. Estriol:NAD+ 17-oxidoreductase (EC 1.1.1.62), encoded by GJPNBCKF_03424.
- NADP + Estriol ⇌ H+ + NADPH + 16alpha-Hydroxyestrone in the cytosol. Estriol:NADP+ 17-oxidoreductase (EC 1.1.1.62), encoded by GJPNBCKF_03424.
- NAD + 11beta-Hydroxytestosterone ⇌ H+ + NADH + 4-Androsten-11beta-ol-3,17-dione in the cytosol. 11beta,17beta-dihydroxy-4-androsten-3-one:NAD+ 17-oxidoreductase (EC 1.1.1.62), encoded by GJPNBCKF_03424.
- NADP + 11beta-Hydroxytestosterone ⇌ H+ + NADPH + 4-Androsten-11beta-ol-3,17-dione in the cytosol. 11beta,17beta-dihydroxy-4-androsten-3-one:NADP+ 17-oxidoreductase (EC 1.1.1.62), encoded by GJPNBCKF_03424.